Nucleotide salvage pathway in Streptococcus agalactiae STIR CD 24
Subsystem of AGORA2 Streptococcus agalactiae STIR CD 24, a genome-scale metabolic model of Streptococcus agalactiae STIR CD 24, version 2.01. It holds 4 reactions and 8 genes.

1. Adenine Phosphoribosyltransferase, EC 2.4.2.7, 2.4.2.8
   Adenine + 5-Phospho-alpha-D-ribose 1-diphosphate -> AMP + Diphosphate  (cytosol)
   Genes: WP_000365344.1 or SAG0128_RS113960

2. Guanine Phosphoribosyltransferase, EC 2.4.2.22, 2.4.2.7, 2.4.2.8
   Guanine + 5-Phospho-alpha-D-ribose 1-diphosphate -> GMP + Diphosphate  (cytosol)
   Genes: SAG0128_RS112980 or hpt

3. Hypoxanthine Phosphoribosyltransferase (Hypoxanthine), EC 2.4.2.8
   Hypoxanthine + 5-Phospho-alpha-D-ribose 1-diphosphate -> IMP + Diphosphate  (cytosol)
   Genes: SAG0128_RS112980 or hpt

4. uracil phosphoribosyltransferase, EC 2.4.2.9
   5-Phospho-alpha-D-ribose 1-diphosphate + uracil -> Diphosphate + UMP  (cytosol)
   Genes: (QOR44_RS02145 or SAG0128_RS113490 or upp or SAG0128_RS111295) and SAG0128_RS113490